AAA041L13_SEED_model (joshamilton/Hamilton_acI_2017): D-Glutamine and D-glutamate metabolism
Organism: an organism or community that the file does not name
3 reactions and 3 genes.
The model file names no subsystems; reactions are grouped by the subsystem or pathway that their identifiers have in BiGG, VMH, KEGG or MetaCyc, so a group may be only a fragment of its pathway.

1. L-Glutamate racemase (rxn00193_c0), EC 5.1.1.3
   L-Glutamate <=> D-Glutamate  (cytosol_0)
   Genes: AAA041L13_CDS_2453

2. UDP-N-acetylmuramoyl-L-alanine:D-glutamate ligase(ADP-forming) (rxn02008_c0), EC 6.3.2.9
   UDP-N-acetylmuramoyl-L-alanine + D-Glutamate + ATP => H+ + Phosphate + UDP-N-acetylmuramoyl-L-alanyl-D-glutamate + ADP  (cytosol_0)
   Genes: AAA041L13_CDS_1534

3. UDP-N-acetylmuramate:L-alanine ligase (ADP-forming) (rxn02286_c0), EC 6.3.2.8
   UDP-MurNAc + ATP + L-Alanine => UDP-N-acetylmuramoyl-L-alanine + H+ + Phosphate + ADP  (cytosol_0)
   Genes: AAA041L13_CDS_1537

Genes: AAA041L13_CDS_2453, AAA041L13_CDS_1537, AAA041L13_CDS_1534